Steroid biosynthesis in Yarrowia lipolytica CLIB122
Subsystem of blankName (JBiaggi/GECKO), a genome-scale metabolic model of Yarrowia lipolytica CLIB122. It holds 54 reactions and 18 genes.

reaction | equation | compartment | EC | gene rule | PMID
1010: squalene epoxidase (NAD) | H+_p+1 [endoplasmic reticulum] + oxygen [endoplasmic reticulum] + NADH [endoplasmic reticulum] + squalene [endoplasmic reticulum] + 10.714 prot_Q6C5R8 [cytoplasm] => H2O [endoplasmic reticulum] + (S)-2,3-epoxysqualene [endoplasmic reticulum] + NAD [endoplasmic reticulum] | several | - | YALI0E15730g | - Closed in the default model.
1011: squalene epoxidase (NADP) | H+_p+1 [endoplasmic reticulum] + NADPH [endoplasmic reticulum] + oxygen [endoplasmic reticulum] + squalene [endoplasmic reticulum] + 10.714 prot_Q6C5R8 [cytoplasm] => NADP(+) [endoplasmic reticulum] + H2O [endoplasmic reticulum] + (S)-2,3-epoxysqualene [endoplasmic reticulum] | several | - | YALI0E15730g | -
244: C-s24 sterol reductase | H+_p+1 [endoplasmic reticulum] + NADPH [endoplasmic reticulum] + ergosta-5,7,22,24(28)-tetraen-3beta-ol [endoplasmic reticulum] + 10.9904 prot_Q6C8J1 [cytoplasm] => NADP(+) [endoplasmic reticulum] + ergosterol [endoplasmic reticulum] | several | - | YALI0D19206g | -
3252_EXP_1: ergosteryl ester hydrolase (16:1), lipid particle | ergosteryl palmitoleate [lipid particle] + H2O [lipid particle] + 5.42952 prot_Q6C3U6 [cytoplasm] => ergosterol [lipid particle] + H+_p+1 [lipid particle] + palmitoleate [lipid particle] | several | - | YALI0E32035g | -
3252_EXP_2: ergosteryl ester hydrolase (16:1), lipid particle | ergosteryl palmitoleate [lipid particle] + H2O [lipid particle] + 7.07434 prot_Q6C7I7 [cytoplasm] => ergosterol [lipid particle] + H+_p+1 [lipid particle] + palmitoleate [lipid particle] | several | - | YALI0E00528g | -
3253_EXP_1: ergosteryl ester hydrolase (18:1), lipid particle | H2O [lipid particle] + ergosteryl oleate [lipid particle] + 5.39931 prot_Q6C3U6 [cytoplasm] => ergosterol [lipid particle] + H+_p+1 [lipid particle] + oleate [lipid particle] | several | - | YALI0E32035g | -
3253_EXP_2: ergosteryl ester hydrolase (18:1), lipid particle | H2O [lipid particle] + ergosteryl oleate [lipid particle] + 7.04632 prot_Q6C7I7 [cytoplasm] => ergosterol [lipid particle] + H+_p+1 [lipid particle] + oleate [lipid particle] | several | - | YALI0E00528g | -
3254: episteryl ester hydrolase (16:1), lipid particle | H2O [lipid particle] + episteryl palmitoleate [lipid particle] + 7.05215 prot_Q6C7I7 [cytoplasm] => H+_p+1 [lipid particle] + palmitoleate [lipid particle] + episterol [lipid particle] | several | - | YALI0E00528g | -
3255: episteryl ester hydrolase (18:1), lipid particle | H2O [lipid particle] + episteryl oleate [lipid particle] + 7.00394 prot_Q6C7I7 [cytoplasm] => H+_p+1 [lipid particle] + oleate [lipid particle] + episterol [lipid particle] | several | - | YALI0E00528g | -
3256: fecosteryl ester hydrolase (16:1), lipid particle | H2O [lipid particle] + fecosteryl palmitoleate [lipid particle] + 7.10695 prot_Q6C7I7 [cytoplasm] => H+_p+1 [lipid particle] + palmitoleate [lipid particle] + fecosterol [lipid particle] | several | - | YALI0E00528g | -
3257: fecosteryl ester hydrolase (18:1), lipid particle | H2O [lipid particle] + fecosteryl oleate [lipid particle] + 7.07774 prot_Q6C7I7 [cytoplasm] => H+_p+1 [lipid particle] + oleate [lipid particle] + fecosterol [lipid particle] | several | - | YALI0E00528g | -
3258: lanosteryl ester hydrolase (16:1), lipid particle | H2O [lipid particle] + lanosteryl palmitoleate [lipid particle] + 7.42444 prot_Q6C7I7 [cytoplasm] => H+_p+1 [lipid particle] + palmitoleate [lipid particle] + lanosterol [lipid particle] | several | - | YALI0E00528g | -
3259: lanosteryl ester hydrolase (18:1), lipid particle | H2O [lipid particle] + lanosteryl oleate [lipid particle] + 7.35896 prot_Q6C7I7 [cytoplasm] => H+_p+1 [lipid particle] + oleate [lipid particle] + lanosterol [lipid particle] | several | - | YALI0E00528g | -
3260: zymosteryl ester hydrolase (16:1), lipid particle | H2O [lipid particle] + zymosteryl palmitoleate [lipid particle] + 6.96776 prot_Q6C7I7 [cytoplasm] => H+_p+1 [lipid particle] + palmitoleate [lipid particle] + zymosterol [lipid particle] | several | - | YALI0E00528g | -
3261: zymosteryl ester hydrolase (18:1), lipid particle | H2O [lipid particle] + zymosteryl oleate [lipid particle] + 6.94504 prot_Q6C7I7 [cytoplasm] => H+_p+1 [lipid particle] + oleate [lipid particle] + zymosterol [lipid particle] | several | - | YALI0E00528g | -
3262: zymosteryl ester hydrolase (16:1), cell envelope | H2O [cell envelope] + zymosteryl palmitoleate [cell envelope] + 6.96776 prot_Q6C7I7 [cytoplasm] => zymosterol [cell envelope] + palmitoleate [cell envelope] + H+_p+1 [cell envelope] | several | - | YALI0E00528g | -
3263: zymosteryl ester hydrolase (18:1), cell envelope | H2O [cell envelope] + zymosteryl oleate [cell envelope] + 6.94504 prot_Q6C7I7 [cytoplasm] => zymosterol [cell envelope] + oleate [cell envelope] + H+_p+1 [cell envelope] | several | - | YALI0E00528g | -
698: lanosterol synthase | (S)-2,3-epoxysqualene + 0.782979 prot_Q6C2X2 => lanosterol | cytoplasm | - | YALI0F04378g | -
317: cytochrome P450 lanosterol 14-alpha-demethylase (NADP) | 2 H+_p+1 + 3 oxygen + 3 NADPH + lanosterol + 1.81189 prot_F2Z6C9 + 1.33843 prot_Q6CFP4 => 4 H2O + formate + 4,4-dimethyl-5alpha-cholesta-8,14,24-trien-3beta-ol + 3 NADP(+) | cytoplasm | - | YALI0D04422g and YALI0B05126g | -
231: C-14 sterol reductase | H+_p+1 + 4,4-dimethyl-5alpha-cholesta-8,14,24-trien-3beta-ol + NADPH + 0.808975 prot_Q6CDK2 => 14-demethyllanosterol + NADP(+) | cytoplasm | - | YALI0B23298g | -
241: C-4 sterol methyl oxidase (4,4-dimethylzymosterol) | 3 H+_p+1 + 3 oxygen + 14-demethyllanosterol + 3 NADPH + 0.713969 prot_Q6C231 => 4 H2O + 4beta-methylzymosterol-4alpha-carboxylic acid + 3 NADP(+) | cytoplasm | - | YALI0F11297g | -
235: C-3 sterol dehydrogenase (4-methylzymosterol) | 4beta-methylzymosterol-4alpha-carboxylic acid + NADP(+) + 9.84722 prot_Q6CB38 => H+_p+1 + 3-dehydro-4-methylzymosterol + NADPH + CO2 | cytoplasm | - | YALI0C22165g | -
1012: squalene synthase | H+_p+1 + NADPH + 2 farnesyl diphosphate + 4.30513 prot_Q9Y753 => 2 diphosphate + NADP(+) + squalene | cytoplasm | - | YALI0A10076g | -
234: C-3 sterol dehydrogenase | zymosterol intermediate 1c + NADP(+) + 14.4899 prot_Q6CB38 => H+_p+1 + zymosterol intermediate 2 + NADPH + CO2 | cytoplasm | - | YALI0C22165g | -
233: C-22 sterol desaturase (NADP) | H+_p+1 + oxygen + ergosta-5,7,24(28)-trien-3beta-ol + NADPH + 11.5831 prot_Q6CGM4 => 2 H2O + ergosta-5,7,22,24(28)-tetraen-3beta-ol + NADP(+) | cytoplasm | - | YALI0A18062g | -
236: C-3 sterol keto reductase (4-methylzymosterol) | H+_p+1 + 3-dehydro-4-methylzymosterol + NADPH + 0.779469 prot_Q6CE88 => 4alpha-methylzymosterol + NADP(+) | cytoplasm | - | YALI0B17644g | -
238: C-4 methyl sterol oxidase | H+_p+1 + oxygen + 4alpha-methylzymosterol + NADPH + 0.713969 prot_Q6C231 => H2O + zymosterol intermediate 1a + NADP(+) | cytoplasm | - | YALI0F11297g | -
239: C-4 methyl sterol oxidase | H+_p+1 + oxygen + zymosterol intermediate 1a + NADPH + 0.713969 prot_Q6C231 => 2 H2O + zymosterol intermediate 1b + NADP(+) | cytoplasm | - | YALI0F11297g | -
240: C-4 methyl sterol oxidase | H+_p+1 + oxygen + zymosterol intermediate 1b + NADPH + 0.713969 prot_Q6C231 => H2O + zymosterol intermediate 1c + NADP(+) | cytoplasm | - | YALI0F11297g | -
237: C-3 sterol keto reductase (zymosterol) | H+_p+1 + zymosterol intermediate 2 + NADPH + 0.779469 prot_Q6CE88 => zymosterol + NADP(+) | cytoplasm | - | YALI0B17644g | -
986: S-adenosyl-methionine delta-24-sterol-c-methyltransferase | S-adenosyl-L-methionine + zymosterol + 14.1062 prot_Q6C2D9 => H+_p+1 + S-adenosyl-L-homocysteine + fecosterol | cytoplasm | - | YALI0F08701g | -
242: C-5 sterol desaturase | H+_p+1 + oxygen + episterol + NADPH + 8.87842 prot_Q6C8C2 => 2 H2O + ergosta-5,7,24(28)-trien-3beta-ol + NADP(+) | cytoplasm | - | YALI0D20878g | -
243_EXP_1: C-8 sterol isomerase | fecosterol + 0.976027 prot_Q6CEA6 => episterol | cytoplasm | - | YALI0B17204g | -
243_EXP_2: C-8 sterol isomerase | fecosterol + 4.02243 prot_Q6C3U4 => episterol | cytoplasm | - | YALI0E32065g | -
126: acyl-CoA:sterol acyltransferase (oleoyl-CoA:episterol), ER membrane | oleoyl-CoA [endoplasmic reticulum membrane] + episterol [endoplasmic reticulum membrane] + 0.138889 prot_Q6C2M6 [cytoplasm] => CoA [endoplasmic reticulum membrane] + episteryl oleate [endoplasmic reticulum membrane] | several | - | YALI0F06578g | -
126_REV: acyl-CoA:sterol acyltransferase (oleoyl-CoA:episterol), ER membrane (reversible) | CoA [endoplasmic reticulum membrane] + episteryl oleate [endoplasmic reticulum membrane] + 0.0531945 prot_Q6C2M6 [cytoplasm] => oleoyl-CoA [endoplasmic reticulum membrane] + episterol [endoplasmic reticulum membrane] | several | - | YALI0F06578g | -
127: acyl-CoA:sterol acyltransferase (oleoyl-CoA:ergosterol), ER membrane | oleoyl-CoA [endoplasmic reticulum membrane] + ergosterol [endoplasmic reticulum membrane] + 0.138889 prot_Q6C2M6 [cytoplasm] => CoA [endoplasmic reticulum membrane] + ergosteryl oleate [endoplasmic reticulum membrane] | several | - | YALI0F06578g | -
127_REV: acyl-CoA:sterol acyltransferase (oleoyl-CoA:ergosterol), ER membrane (reversible) | CoA [endoplasmic reticulum membrane] + ergosteryl oleate [endoplasmic reticulum membrane] + 0.0531945 prot_Q6C2M6 [cytoplasm] => oleoyl-CoA [endoplasmic reticulum membrane] + ergosterol [endoplasmic reticulum membrane] | several | - | YALI0F06578g | -
128: acyl-CoA:sterol acyltransferase (oleoyl-CoA:fecosterol), ER membrane | oleoyl-CoA [endoplasmic reticulum membrane] + fecosterol [endoplasmic reticulum membrane] + 0.138889 prot_Q6C2M6 [cytoplasm] => CoA [endoplasmic reticulum membrane] + fecosteryl oleate [endoplasmic reticulum membrane] | several | - | YALI0F06578g | -
128_REV: acyl-CoA:sterol acyltransferase (oleoyl-CoA:fecosterol), ER membrane (reversible) | CoA [endoplasmic reticulum membrane] + fecosteryl oleate [endoplasmic reticulum membrane] + 0.0531945 prot_Q6C2M6 [cytoplasm] => oleoyl-CoA [endoplasmic reticulum membrane] + fecosterol [endoplasmic reticulum membrane] | several | - | YALI0F06578g | -
129: acyl-CoA:sterol acyltransferase (oleoyl-CoA:lanosterol), ER membrane | oleoyl-CoA [endoplasmic reticulum membrane] + lanosterol [endoplasmic reticulum membrane] + 0.138889 prot_Q6C2M6 [cytoplasm] => CoA [endoplasmic reticulum membrane] + lanosteryl oleate [endoplasmic reticulum membrane] | several | - | YALI0F06578g | -
129_REV: acyl-CoA:sterol acyltransferase (oleoyl-CoA:lanosterol), ER membrane (reversible) | CoA [endoplasmic reticulum membrane] + lanosteryl oleate [endoplasmic reticulum membrane] + 0.0531945 prot_Q6C2M6 [cytoplasm] => oleoyl-CoA [endoplasmic reticulum membrane] + lanosterol [endoplasmic reticulum membrane] | several | - | YALI0F06578g | -
130: acyl-CoA:sterol acyltransferase (oleoyl-CoA:zymosterol), ER membrane | oleoyl-CoA [endoplasmic reticulum membrane] + zymosterol [endoplasmic reticulum membrane] + 0.138889 prot_Q6C2M6 [cytoplasm] => CoA [endoplasmic reticulum membrane] + zymosteryl oleate [endoplasmic reticulum membrane] | several | - | YALI0F06578g | -
130_REV: acyl-CoA:sterol acyltransferase (oleoyl-CoA:zymosterol), ER membrane (reversible) | CoA [endoplasmic reticulum membrane] + zymosteryl oleate [endoplasmic reticulum membrane] + 0.0531945 prot_Q6C2M6 [cytoplasm] => oleoyl-CoA [endoplasmic reticulum membrane] + zymosterol [endoplasmic reticulum membrane] | several | - | YALI0F06578g | -
135: acyl-CoA:sterol acyltransferase (palmitoleoyl-CoA:zymosterol), ER membrane | zymosterol [endoplasmic reticulum membrane] + palmitoleoyl-CoA [endoplasmic reticulum membrane] + 0.134684 prot_Q6C2M6 [cytoplasm] => CoA [endoplasmic reticulum membrane] + zymosteryl palmitoleate [endoplasmic reticulum membrane] | several | - | YALI0F06578g | -
135_REV: acyl-CoA:sterol acyltransferase (palmitoleoyl-CoA:zymosterol), ER membrane (reversible) | CoA [endoplasmic reticulum membrane] + zymosteryl palmitoleate [endoplasmic reticulum membrane] + 0.0531945 prot_Q6C2M6 [cytoplasm] => zymosterol [endoplasmic reticulum membrane] + palmitoleoyl-CoA [endoplasmic reticulum membrane] | several | - | YALI0F06578g | -
131: acyl-CoA:sterol acyltransferase (palmitoleoyl-CoA:episterol), ER membrane | episterol [endoplasmic reticulum membrane] + palmitoleoyl-CoA [endoplasmic reticulum membrane] + 0.134684 prot_Q6C2M6 [cytoplasm] => CoA [endoplasmic reticulum membrane] + episteryl palmitoleate [endoplasmic reticulum membrane] | several | - | YALI0F06578g | -
131_REV: acyl-CoA:sterol acyltransferase (palmitoleoyl-CoA:episterol), ER membrane (reversible) | CoA [endoplasmic reticulum membrane] + episteryl palmitoleate [endoplasmic reticulum membrane] + 0.0531945 prot_Q6C2M6 [cytoplasm] => episterol [endoplasmic reticulum membrane] + palmitoleoyl-CoA [endoplasmic reticulum membrane] | several | - | YALI0F06578g | -
132: acyl-CoA:sterol acyltransferase (palmitoleoyl-CoA:ergosterol), ER membrane | ergosterol [endoplasmic reticulum membrane] + palmitoleoyl-CoA [endoplasmic reticulum membrane] + 0.134684 prot_Q6C2M6 [cytoplasm] => CoA [endoplasmic reticulum membrane] + ergosteryl palmitoleate [endoplasmic reticulum membrane] | several | - | YALI0F06578g | -
132_REV: acyl-CoA:sterol acyltransferase (palmitoleoyl-CoA:ergosterol), ER membrane (reversible) | CoA [endoplasmic reticulum membrane] + ergosteryl palmitoleate [endoplasmic reticulum membrane] + 0.0531945 prot_Q6C2M6 [cytoplasm] => ergosterol [endoplasmic reticulum membrane] + palmitoleoyl-CoA [endoplasmic reticulum membrane] | several | - | YALI0F06578g | -
133: acyl-CoA:sterol acyltransferase (palmitoleoyl-CoA:fecosterol), ER membrane | fecosterol [endoplasmic reticulum membrane] + palmitoleoyl-CoA [endoplasmic reticulum membrane] + 0.134684 prot_Q6C2M6 [cytoplasm] => CoA [endoplasmic reticulum membrane] + fecosteryl palmitoleate [endoplasmic reticulum membrane] | several | - | YALI0F06578g | -
133_REV: acyl-CoA:sterol acyltransferase (palmitoleoyl-CoA:fecosterol), ER membrane (reversible) | CoA [endoplasmic reticulum membrane] + fecosteryl palmitoleate [endoplasmic reticulum membrane] + 0.0531945 prot_Q6C2M6 [cytoplasm] => fecosterol [endoplasmic reticulum membrane] + palmitoleoyl-CoA [endoplasmic reticulum membrane] | several | - | YALI0F06578g | -
134: acyl-CoA:sterol acyltransferase (palmitoleoyl-CoA:lanosterol), ER membrane | lanosterol [endoplasmic reticulum membrane] + palmitoleoyl-CoA [endoplasmic reticulum membrane] + 0.134684 prot_Q6C2M6 [cytoplasm] => CoA [endoplasmic reticulum membrane] + lanosteryl palmitoleate [endoplasmic reticulum membrane] | several | - | YALI0F06578g | -
134_REV: acyl-CoA:sterol acyltransferase (palmitoleoyl-CoA:lanosterol), ER membrane (reversible) | CoA [endoplasmic reticulum membrane] + lanosteryl palmitoleate [endoplasmic reticulum membrane] + 0.0531945 prot_Q6C2M6 [cytoplasm] => lanosterol [endoplasmic reticulum membrane] + palmitoleoyl-CoA [endoplasmic reticulum membrane] | several | - | YALI0F06578g | -

Genes: YALI0E15730g, YALI0A10076g, YALI0F06578g, YALI0B23298g, YALI0A18062g, YALI0C22165g, YALI0B17644g, YALI0F11297g, YALI0D20878g, YALI0B17204g, YALI0E32065g, YALI0D19206g, YALI0D04422g, YALI0B05126g, YALI0E32035g, YALI0E00528g, YALI0F04378g, YALI0F08701g